One subsystem of AGORA2 Bacillus cereus ISP2954, a genome-scale metabolic model of Bacillus cereus ISP2954, version 2.01: 19 reactions and 10 genes.

- alpha-Amino acid + Water + Nicotinamide adenine dinucleotide ⇌ 2-Oxocarboxylate + Nicotinamide adenine dinucleotide - reduced + Ammonium in the cytosol. alpha-amino acid:NAD+ oxidoreductase (deaminating), encoded by IGU_RS22790 or WP_000171357.1.
- L-alanyl-L-aspartate + Water ⇌ L-alanine + L-aspartate in the cytosol. Hydrolysis of L-alanyl-L-aspartate (EC 3.4.11.23), encoded by (IGU_RS17925 or IGU_RS30095 or WP_000628415.1 or IGU_RS06420) or IGU_RS26610 or (IGU_RS22970 or IGU_RS21250) or IGU_RS10570.
- L-alanyl-L-glutamine + Water ⇌ L-alanine + L-glutamine in the cytosol. Hydrolysis of L-alanyl-L-glutamine (EC 3.4.11.23), encoded by (WP_000628415.1 or IGU_RS06420 or IGU_RS30095 or IGU_RS17925) or IGU_RS26610 or (IGU_RS21250 or IGU_RS22970) or IGU_RS10570.
- L-alanyl-L-glutamate + Water ⇌ L-alanine + L-glutamate in the cytosol. Hydrolysis of L-alanyl-L-glutamate (EC 3.4.11.23), encoded by (IGU_RS17925 or IGU_RS30095 or WP_000628415.1 or IGU_RS06420) or IGU_RS26610 or (IGU_RS22970 or IGU_RS21250) or IGU_RS10570.
- L-alanylglycine + Water ⇌ L-alanine + Glycine in the cytosol. Hydrolysis of L-alanylglycine (EC 3.4.11.23), encoded by (IGU_RS17925 or IGU_RS30095 or IGU_RS06420 or WP_000628415.1) or IGU_RS26610 or (IGU_RS21250 or IGU_RS22970) or IGU_RS10570.
- L-alanyl-L-histidine + Water ⇌ L-alanine + L-histidine in the cytosol. Hydrolysis of L-alanyl-L-histidine (EC 3.4.11.23), encoded by (IGU_RS30095 or IGU_RS17925 or WP_000628415.1 or IGU_RS06420) or IGU_RS26610 or (IGU_RS22970 or IGU_RS21250) or IGU_RS10570.
- L-alanyl-L-leucine + Water ⇌ L-alanine + L-leucine in the cytosol. Hydrolysis of L-alanyl-L-leucine (EC 3.4.11.23), encoded by (IGU_RS06420 or WP_000628415.1 or IGU_RS30095 or IGU_RS17925) or IGU_RS26610 or (IGU_RS21250 or IGU_RS22970) or IGU_RS10570.
- L-alanyl-L-threonine + Water ⇌ L-alanine + L-threonine in the cytosol. Hydrolysis of L-alanyl-L-threonine (EC 3.4.11.23), encoded by (IGU_RS06420 or WP_000628415.1 or IGU_RS30095 or IGU_RS17925) or IGU_RS26610 or (IGU_RS21250 or IGU_RS22970) or IGU_RS10570.
- Water + L-methionyl-L-alanine ⇌ L-alanine + L-methionine in the cytosol. Hydrolysis of L-methionyl-L-alanine (EC 3.4.11.23), encoded by (IGU_RS06420 or WP_000628415.1 or IGU_RS17925 or IGU_RS30095) or IGU_RS26610 or (IGU_RS22970 or IGU_RS21250) or IGU_RS10570.
- Glycyl-L-methionine + Water ⇌ Glycine + L-methionine in the cytosol. Hydrolysis of Glycyl-L-methionine (EC 3.4.11.23), encoded by (IGU_RS30095 or IGU_RS17925 or IGU_RS06420 or WP_000628415.1) or IGU_RS26610 or (IGU_RS21250 or IGU_RS22970) or IGU_RS10570.
- Glycyl-L-asparagine + Water ⇌ L-asparagine + Glycine in the cytosol. Hydrolysis of Glycyl-L-asparagine (EC 3.4.11.23), encoded by (IGU_RS17925 or IGU_RS30095 or IGU_RS06420 or WP_000628415.1) or IGU_RS26610 or (IGU_RS22970 or IGU_RS21250) or IGU_RS10570.
- Glycyl-L-aspartate + Water ⇌ L-aspartate + Glycine in the cytosol. Hydrolysis of Glycyl-L-aspartate (EC 3.4.11.23), encoded by (IGU_RS17925 or IGU_RS30095 or IGU_RS06420 or WP_000628415.1) or IGU_RS26610 or (IGU_RS22970 or IGU_RS21250) or IGU_RS10570.
- Glycyl-L-glutamine + Water ⇌ L-glutamine + Glycine in the cytosol. Hydrolysis of Glycyl-L-glutamine (EC 3.4.11.23), encoded by (IGU_RS06420 or WP_000628415.1 or IGU_RS17925 or IGU_RS30095) or IGU_RS26610 or (IGU_RS22970 or IGU_RS21250) or IGU_RS10570.
- Glycyl-L-glutamate + Water ⇌ L-glutamate + Glycine in the cytosol. Hydrolysis of Glycyl-L-glutamate (EC 3.4.11.23), encoded by (IGU_RS06420 or WP_000628415.1 or IGU_RS30095 or IGU_RS17925) or IGU_RS26610 or (IGU_RS21250 or IGU_RS22970) or IGU_RS10570.
- Glycylleucine + Water ⇌ Glycine + L-leucine in the cytosol. Hydrolysis of Glycylleucine (EC 3.4.11.2), encoded by (IGU_RS17925 or IGU_RS30095 or WP_000628415.1 or IGU_RS06420) or IGU_RS26610 or (IGU_RS22970 or IGU_RS21250) or IGU_RS10570.
- Glycylphenylalanine + Water ⇌ Glycine + L-phenylalanine in the cytosol. Hydrolysis of Glycylphenylalanine (EC 3.4.11.2), encoded by (WP_000628415.1 or IGU_RS06420 or IGU_RS30095 or IGU_RS17925) or IGU_RS26610 or (IGU_RS22970 or IGU_RS21250) or IGU_RS10570.
- Glycylproline + Water ⇌ Glycine + L-proline in the cytosol. Hydrolysis of Prolylglycine (EC 3.4.13.18), encoded by (IGU_RS06420 or WP_000628415.1 or IGU_RS17925 or IGU_RS30095) or IGU_RS26610 or (IGU_RS22970 or IGU_RS21250) or IGU_RS10570.
- Glycyl-L-tyrosine + Water ⇌ Glycine + L-tyrosine in the cytosol. Hydrolysis of Glycyl-L-tyrosine (EC 3.4.11.23), encoded by (IGU_RS30095 or IGU_RS17925 or IGU_RS06420 or WP_000628415.1) or IGU_RS26610 or (IGU_RS22970 or IGU_RS21250) or IGU_RS10570.
- Gly-Cys + Water → L-cysteine + Glycine in the cytosol. Gly-Cys aminopeptidase, encoded by (IGU_RS17925 or IGU_RS30095 or WP_000628415.1 or IGU_RS06420) or IGU_RS26610 or (IGU_RS22970 or IGU_RS21250) or IGU_RS10570.

Subsystem: Peptide metabolism